Cardiolipin Biosynthesis CL(15:0/23:0/23:0/25:0) (SMP0222292, PW223985)

Organism: Homo sapiens
Category: Metabolite Pathway / Metabolic

Summary
Cardiolipin (CL) is an important component of the inner mitochondrial membrane where it constitutes about 20% of the total lipid composition. It is essential for the optimal function of numerous enzymes that are involved in mitochondrial energy metabolism (Wikipedia). Cardiolipin biosynthesis occurs mainly in the mitochondria, but there also exists an alternative synthesis route for CDP-diacylglycerol that takes place in the endoplasmic reticulum. This second route may supplement this pathway. All membrane-localized enzymes are coloured dark green in the image. First, dihydroxyacetone phosphate (or glycerone phosphate) from glycolysis is used by the cytosolic enzyme glycerol-3-phosphate dehydrogenase [NAD(+)] to synthesize sn-glycerol 3-phosphate. Second, the mitochondrial outer membrane enzyme glycerol-3-phosphate acyltransferase esterifies an acyl-group to the sn-1 position of sn-glycerol 3-phosphate to form 1-acyl-sn-glycerol 3-phosphate (lysophosphatidic acid or LPA). Third, the enzyme 1-acyl-sn-glycerol-3-phosphate acyltransferase converts LPA into phosphatidic acid (PA or 1,2-diacyl-sn-glycerol 3-phosphate) by esterifying an acyl-group to the sn-2 position of the glycerol backbone. PA is then transferred to the inner mitochondrial membrane to continue cardiolipin synthesis. Fourth, magnesium-dependent phosphatidate cytidylyltransferase catalyzes the conversion of PA into CDP-diacylglycerol. Fifth, CDP-diacylglycerol--glycerol-3-phosphate 3-phosphatidyltransferase synthesizes phosphatidylglycerophosphate (PGP). Sixth, phosphatidylglycerophosphatase and protein-tyrosine phosphatase dephosphorylates PGP to form phosphatidylglycerol (PG). Last, cardiolipin synthase catalyzes the synthesis of cardiolipin by transferring a phosphatidyl group from a second CDP-diacylglycerol to PG. It requires a divalent metal cation cofactor.

Proteins
Glycerol-3-phosphate dehydrogenase [NAD(+)], cytoplasmic (GPD1, P21695); 1-Acyl-sn-glycerol-3-phosphate acyltransferase epsilon (AGPAT5, Q9NUQ2); Phosphatidate cytidylyltransferase 2 (CDS2, O95674); CDP-diacylglycerol--glycerol-3-phosphate 3-phosphatidyltransferase, mitochondrial (PGS1, Q32NB8); Phosphatidylglycerophosphatase and protein-tyrosine phosphatase 1 (PTPMT1, Q8WUK0); Cardiolipin synthase (CRLS1, Q9UJA2); Glycerol-3-phosphate acyltransferase

Genes in the diagram
GPAM

Metabolites
CDP-DG(15:0/15:0); Coenzyme A; Cytidine monophosphate; Cytidine triphosphate; Dihydroxyacetone phosphate; Glycerol 3-phosphate; Hydrogen Ion; LysoPA(15:0/0:0); NAD; NADH; Oleoyl-CoA; PA(15:0/15:0); PG(16:0/16:0); PGP(15:0/15:0); Phosphate; Pyrophosphate; Tetradecanoyl-CoA ; Water

Reactions among these elements
1. Dihydroxyacetone phosphate + NADH => Glycerol 3-phosphate + NAD; catalyst: Glycerol-3-phosphate dehydrogenase [NAD(+)], cytoplasmic (GPD1)
2. CDP-DG(15:0/15:0) + Glycerol 3-phosphate => PGP(15:0/15:0) + Cytidine monophosphate; catalyst: CDP-diacylglycerol--glycerol-3-phosphate 3-phosphatidyltransferase, mitochondrial

References
PMID 16678169, PMID 21173190, PMID 22409430, PMID 18238778, PMID 24549054, PMID 7772607, PMID 14702039, PMID 17974005